Pathway: Biosynthesis of amino acids - Metapseudomonas furukawaii
KEGG pathway pfuw01230
Organism: Metapseudomonas furukawaii (Prokaryotes > Bacteria > other Gammaproteobacteria > Metapseudomonas)
Derived from the reference map by orthology, which does not show that the pathway is active here.
Class: Pathway map

This map presents a modular architecture of the biosynthesis pathways of twenty amino acids, which may be viewed as consisting of the core part and its extensions. The core part is the KEGG module for conversion of three-carbon compounds from glyceraldehyde-3P to pyruvate, together with the pathways around serine and glycine. This KEGG module is the most conserved one in the KEGG MODULE database and is found in almost all the completely sequenced genomes. The extensions are the pathways containing the reaction modules RM001, RM033, RM032, and RM002 for biosynthesis of branched-chain amino acids (left) and basic amino acids (bottom), and the pathways for biosynthesis of histidine and aromatic amino acids (top right). It is interesting to note that the so-called essential amino acids that cannot be synthesized in human and other organisms generally appear in these extensions. Furthermore, the bottom extension of basic amino acids appears to be most divergent containing multiple pathways for lysine biosynthesis and multiple gene sets for arginine biosynthesis.

Valine/isoleucine biosynthesis, pyruvate => valine / 2-oxobutanoate => isoleucine (module M00019, complete in this genome)
1) Pyruvate => (S)-2-Acetolactate. (S)-2-Acetolactate + CO2 <=> 2 Pyruvate (R00226, EC 2.2.1.6). Catalysed by acetolactate synthase I/II/III large subunit: KF707C_16590, KF707C_29240, KF707C_40290, KF707C_48670; acetolactate synthase I/III small subunit: KF707C_48660.
2) (S)-2-Acetolactate <=> 3-Hydroxy-3-methyl-2-oxobutanoic acid (R05071, EC 1.1.1.86). Catalysed by ketol-acid reductoisomerase: KF707C_48640.
3) 3-Hydroxy-3-methyl-2-oxobutanoic acid => (R)-2,3-Dihydroxy-3-methylbutanoate. (R)-2,3-Dihydroxy-3-methylbutanoate + NADP+ <=> 3-Hydroxy-3-methyl-2-oxobutanoic acid + NADPH + H+ (R04440, EC 1.1.1.86). Catalysed by ketol-acid reductoisomerase: KF707C_48640.
  Alternative to steps 2-3: (S)-2-Acetolactate => (R)-2,3-Dihydroxy-3-methylbutanoate. (R)-2,3-Dihydroxy-3-methylbutanoate + NADP+ <=> (S)-2-Acetolactate + NADPH + H+ (R04439, EC 1.1.1.86). Catalysed by ketol-acid reductoisomerase: KF707C_48640.
4) (R)-2,3-Dihydroxy-3-methylbutanoate => 3-Methyl-2-oxobutanoic acid. (R)-2,3-Dihydroxy-3-methylbutanoate <=> 3-Methyl-2-oxobutanoic acid + H2O (R04441, EC 4.2.1.9). Catalysed by dihydroxy-acid dehydratase: KF707C_2140.
5) 3-Methyl-2-oxobutanoic acid <=> L-Valine. L-Valine + 2-Oxoglutarate <=> 3-Methyl-2-oxobutanoic acid + L-Glutamate (R01214, EC 2.6.1.42). Catalysed by branched-chain amino acid aminotransferase: KF707C_52620.
6) New starting compound: 2-Oxobutanoate => (S)-2-Aceto-2-hydroxybutanoate. Pyruvate + 2-Oxobutanoate <=> (S)-2-Aceto-2-hydroxybutanoate + CO2 (R08648, EC 2.2.1.6). Catalysed by acetolactate synthase I/II/III large subunit: KF707C_16590, KF707C_29240, KF707C_40290, KF707C_48670; acetolactate synthase I/III small subunit: KF707C_48660.
7) (S)-2-Aceto-2-hydroxybutanoate <=> (R)-3-Hydroxy-3-methyl-2-oxopentanoate (R05069, EC 1.1.1.86). Catalysed by ketol-acid reductoisomerase: KF707C_48640.
8) (R)-3-Hydroxy-3-methyl-2-oxopentanoate => (R)-2,3-Dihydroxy-3-methylpentanoate. (R)-2,3-Dihydroxy-3-methylpentanoate + NADP+ <=> (R)-3-Hydroxy-3-methyl-2-oxopentanoate + NADPH + H+ (R05068, EC 1.1.1.86). Catalysed by ketol-acid reductoisomerase: KF707C_48640.
9) (R)-2,3-Dihydroxy-3-methylpentanoate => (S)-3-Methyl-2-oxopentanoic acid. (R)-2,3-Dihydroxy-3-methylpentanoate <=> (S)-3-Methyl-2-oxopentanoic acid + H2O (R05070, EC 4.2.1.9). Catalysed by dihydroxy-acid dehydratase: KF707C_2140.
10) (S)-3-Methyl-2-oxopentanoic acid <=> L-Isoleucine. L-Isoleucine + 2-Oxoglutarate <=> (S)-3-Methyl-2-oxopentanoic acid + L-Glutamate (R02199, EC 2.6.1.42). Catalysed by branched-chain amino acid aminotransferase: KF707C_52620.

Lysine biosynthesis, succinyl-DAP pathway, aspartate => lysine (module M00016, complete in this genome)
1) L-Aspartate => 4-Phospho-L-aspartate. ATP + L-Aspartate <=> ADP + 4-Phospho-L-aspartate (R00480, EC 2.7.2.4). Catalysed by aspartate kinase: KF707C_13830.
2) 4-Phospho-L-aspartate => L-Aspartate 4-semialdehyde. L-Aspartate 4-semialdehyde + Orthophosphate + NADP+ <=> 4-Phospho-L-aspartate + NADPH + H+ (R02291, EC 1.2.1.11). Catalysed by aspartate-semialdehyde dehydrogenase: KF707C_35590.
3) L-Aspartate 4-semialdehyde => (2S,4S)-4-Hydroxy-2,3,4,5-tetrahydrodipicolinate. L-Aspartate 4-semialdehyde + Pyruvate <=> (2S,4S)-4-Hydroxy-2,3,4,5-tetrahydrodipicolinate + H2O (R10147, EC 4.3.3.7). Catalysed by 4-hydroxy-tetrahydrodipicolinate synthase: KF707C_23940, KF707C_37100, KF707C_43640.
4) (2S,4S)-4-Hydroxy-2,3,4,5-tetrahydrodipicolinate => 2,3,4,5-Tetrahydrodipicolinate. 2,3,4,5-Tetrahydrodipicolinate + NAD+ + H2O <=> (2S,4S)-4-Hydroxy-2,3,4,5-tetrahydrodipicolinate + NADH + H+ (R04198, EC 1.17.1.8). Catalysed by 4-hydroxy-tetrahydrodipicolinate reductase: KF707C_49240. Alternatively: 2,3,4,5-Tetrahydrodipicolinate + NADP+ + H2O <=> (2S,4S)-4-Hydroxy-2,3,4,5-tetrahydrodipicolinate + NADPH + H+ (R04199, EC 1.17.1.8). Catalysed by 4-hydroxy-tetrahydrodipicolinate reductase: KF707C_49240.
5) 2,3,4,5-Tetrahydrodipicolinate => N-Succinyl-2-L-amino-6-oxoheptanedioate. Succinyl-CoA + 2,3,4,5-Tetrahydrodipicolinate + H2O <=> CoA + N-Succinyl-2-L-amino-6-oxoheptanedioate (R04365, EC 2.3.1.117). Catalysed by 2,3,4,5-tetrahydropyridine-2,6-dicarboxylate N-succinyltransferase: KF707C_45400.
6) N-Succinyl-2-L-amino-6-oxoheptanedioate => N-Succinyl-LL-2,6-diaminoheptanedioate. N-Succinyl-LL-2,6-diaminoheptanedioate + 2-Oxoglutarate <=> N-Succinyl-2-L-amino-6-oxoheptanedioate + L-Glutamate (R04475, EC 2.6.1.17). Catalysed by N-succinyldiaminopimelate aminotransferase: KF707C_45380.
7) N-Succinyl-LL-2,6-diaminoheptanedioate => LL-2,6-Diaminoheptanedioate. N-Succinyl-LL-2,6-diaminoheptanedioate + H2O <=> Succinate + LL-2,6-Diaminoheptanedioate (R02734, EC 3.5.1.18). Catalysed by succinyl-diaminopimelate desuccinylase: KF707C_45460.
8) LL-2,6-Diaminoheptanedioate <=> meso-2,6-Diaminoheptanedioate (R02735, EC 5.1.1.7). Catalysed by diaminopimelate epimerase: KF707C_55070.
9) meso-2,6-Diaminoheptanedioate => L-Lysine. meso-2,6-Diaminoheptanedioate <=> L-Lysine + CO2 (R00451, EC 4.1.1.20). Catalysed by diaminopimelate decarboxylase: KF707C_11780, KF707C_55060.

Methionine biosynthesis, aspartate => homoserine => methionine (module M00017, complete in this genome)
1) L-Aspartate => 4-Phospho-L-aspartate. Reaction R00480 (KF707C_13830), as in step 1 of module M00016.
2) 4-Phospho-L-aspartate => L-Aspartate 4-semialdehyde. Reaction R02291 (KF707C_35590), as in step 2 of module M00016.
3) L-Aspartate 4-semialdehyde => L-Homoserine. L-Homoserine + NAD+ <=> L-Aspartate 4-semialdehyde + NADH + H+ (R01773, EC 1.1.1.3). Catalysed by homoserine dehydrogenase: KF707C_40690, KF707C_46160. Alternatively: L-Homoserine + NADP+ <=> L-Aspartate 4-semialdehyde + NADPH + H+ (R01775, EC 1.1.1.3). Catalysed by homoserine dehydrogenase: KF707C_40690, KF707C_46160.
4) L-Homoserine => O-Succinyl-L-homoserine. Succinyl-CoA + L-Homoserine <=> CoA + O-Succinyl-L-homoserine (R01777, EC 2.3.1.46). Catalysed by homoserine O-acetyltransferase/O-succinyltransferase: KF707C_2580.
5) O-Succinyl-L-homoserine => L-Cystathionine. O-Succinyl-L-homoserine + L-Cysteine <=> L-Cystathionine + Succinate (R03260, EC 2.5.1.48). Catalysed by cystathionine gamma-synthase: KF707C_40740.
6) From the product of step 3: L-Homoserine => O-Phospho-L-homoserine. ATP + L-Homoserine <=> ADP + O-Phospho-L-homoserine (R01771, EC 2.7.1.39). Catalysed by phosphoserine / homoserine phosphotransferase: KF707C_30820; homoserine kinase type II: KF707C_720.
7) O-Phospho-L-homoserine => L-Cystathionine. Reaction R13363. No gene is listed for this step.
8) L-Cystathionine => L-Homocysteine. L-Cystathionine + H2O <=> L-Homocysteine + Ammonia + Pyruvate (R01286, EC 4.4.1.13). Catalysed by cysteine-S-conjugate beta-lyase: KF707C_38670.
9) L-Homocysteine => L-Methionine. 5-Methyltetrahydrofolate + L-Homocysteine <=> Tetrahydrofolate + L-Methionine (R00946, EC 2.1.1.13). Catalysed by 5-methyltetrahydrofolate--homocysteine methyltransferase: KF707C_20510. Alternatively: 5-Methyltetrahydropteroyltri-L-glutamate + L-Homocysteine <=> Tetrahydropteroyltri-L-glutamate + L-Methionine (R04405, EC 2.1.1.14). Catalysed by 5-methyltetrahydropteroyltriglutamate--homocysteine methyltransferase: KF707C_32330.

Histidine biosynthesis, PRPP => histidine (module M00026, complete in this genome)
1) 5-Phospho-alpha-D-ribose 1-diphosphate => 1-(5-Phospho-D-ribosyl)-ATP. 1-(5-Phospho-D-ribosyl)-ATP + Diphosphate <=> ATP + 5-Phospho-alpha-D-ribose 1-diphosphate (R01071, EC 2.4.2.17). Catalysed by ATP phosphoribosyltransferase: KF707C_9690; ATP phosphoribosyltransferase regulatory subunit: KF707C_51940.
2) 1-(5-Phospho-D-ribosyl)-ATP => Phosphoribosyl-AMP. 1-(5-Phospho-D-ribosyl)-ATP + H2O <=> Phosphoribosyl-AMP + Diphosphate (R04035, EC 3.6.1.31). Catalysed by phosphoribosyl-ATP pyrophosphohydrolase: KF707C_53170.
3) Phosphoribosyl-AMP => 5-(5-Phospho-D-ribosylaminoformimino)-1-(5-phosphoribosyl)-imidazole-4-carboxamide. Phosphoribosyl-AMP + H2O <=> 5-(5-Phospho-D-ribosylaminoformimino)-1-(5-phosphoribosyl)-imidazole-4-carboxamide (R04037, EC 3.5.4.19). Catalysed by phosphoribosyl-AMP cyclohydrolase: KF707C_53160.
4) 5-(5-Phospho-D-ribosylaminoformimino)-1-(5-phosphoribosyl)-imidazole-4-carboxamide <=> N-(5'-Phospho-D-1'-ribulosylformimino)-5-amino-1-(5''-phospho-D-ribosyl)-4-imidazolecarboxamide (R04640, EC 5.3.1.16). Catalysed by phosphoribosylformimino-5-aminoimidazole carboxamide ribotide isomerase: KF707C_53820.
5) N-(5'-Phospho-D-1'-ribulosylformimino)-5-amino-1-(5''-phospho-D-ribosyl)-4-imidazolecarboxamide => D-erythro-1-(Imidazol-4-yl)glycerol 3-phosphate. N-(5'-Phospho-D-1'-ribulosylformimino)-5-amino-1-(5''-phospho-D-ribosyl)-4-imidazolecarboxamide + L-Glutamine <=> D-erythro-1-(Imidazol-4-yl)glycerol 3-phosphate + 1-(5'-Phosphoribosyl)-5-amino-4-imidazolecarboxamide + L-Glutamate (R04558, EC 4.3.2.10). Catalysed by imidazole glycerol-phosphate synthase subunit HisF: KF707C_53810; imidazole glycerol-phosphate synthase subunit HisH: KF707C_53840.
6) D-erythro-1-(Imidazol-4-yl)glycerol 3-phosphate => 3-(Imidazol-4-yl)-2-oxopropyl phosphate. D-erythro-1-(Imidazol-4-yl)glycerol 3-phosphate <=> 3-(Imidazol-4-yl)-2-oxopropyl phosphate + H2O (R03457, EC 4.2.1.19). Catalysed by imidazoleglycerol-phosphate dehydratase: KF707C_53850.
7) 3-(Imidazol-4-yl)-2-oxopropyl phosphate => L-Histidinol phosphate. L-Histidinol phosphate + 2-Oxoglutarate <=> 3-(Imidazol-4-yl)-2-oxopropyl phosphate + L-Glutamate (R03243, EC 2.6.1.9). Catalysed by histidinol-phosphate aminotransferase: KF707C_39270, KF707C_9710.
8) L-Histidinol phosphate => L-Histidinol. L-Histidinol phosphate + H2O <=> L-Histidinol + Orthophosphate (R03013, EC 3.1.3.15). Catalysed by histidinol-phosphatase: KF707C_14960, KF707C_6590; histidinol-phosphatase: KF707C_12410, KF707C_2950.
9) L-Histidinol => L-Histidinal. L-Histidinol + NAD+ <=> L-Histidinal + NADH + H+ (R03012, EC 1.1.1.23). Catalysed by histidinol dehydrogenase: KF707C_9700.
10) L-Histidinal => L-Histidine. L-Histidinal + H2O + NAD+ <=> L-Histidine + NADH + H+ (R01163, EC 1.1.1.23). Catalysed by histidinol dehydrogenase: KF707C_9700.

Shikimate pathway, phosphoenolpyruvate + erythrose-4P => chorismate (module M00022, complete in this genome)
1) Phosphoenolpyruvate + D-Erythrose 4-phosphate => 2-Dehydro-3-deoxy-D-arabino-heptonate 7-phosphate. Phosphoenolpyruvate + D-Erythrose 4-phosphate + H2O <=> 2-Dehydro-3-deoxy-D-arabino-heptonate 7-phosphate + Orthophosphate (R01826, EC 2.5.1.54). Catalysed by 3-deoxy-7-phosphoheptulonate synthase: KF707C_23480, KF707C_30910, KF707C_6230.
2) 2-Dehydro-3-deoxy-D-arabino-heptonate 7-phosphate => 3-Dehydroquinate. 2-Dehydro-3-deoxy-D-arabino-heptonate 7-phosphate <=> 3-Dehydroquinate + Orthophosphate (R03083, EC 4.2.3.4). Catalysed by 3-dehydroquinate synthase: KF707C_52860.
3) 3-Dehydroquinate => 3-Dehydroshikimate. 3-Dehydroquinate <=> 3-Dehydroshikimate + H2O (R03084, EC 4.2.1.10). Catalysed by 3-dehydroquinate dehydratase II: KF707C_28200, KF707C_51120.
4) 3-Dehydroshikimate => Shikimate. Shikimate + NADP+ <=> 3-Dehydroshikimate + NADPH + H+ (R02413, EC 1.1.1.25). Catalysed by shikimate dehydrogenase: KF707C_240, KF707C_41700.
5) Shikimate => Shikimate 3-phosphate. ATP + Shikimate <=> ADP + Shikimate 3-phosphate (R02412, EC 2.7.1.71). Catalysed by shikimate kinase: KF707C_52880.
6) Shikimate 3-phosphate => 5-O-(1-Carboxyvinyl)-3-phosphoshikimate. Phosphoenolpyruvate + Shikimate 3-phosphate <=> Orthophosphate + 5-O-(1-Carboxyvinyl)-3-phosphoshikimate (R03460, EC 2.5.1.19). Catalysed by cyclohexadieny/prephenate dehydrogenase / 3-phosphoshikimate 1-carboxyvinyltransferase: KF707C_39260.
7) 5-O-(1-Carboxyvinyl)-3-phosphoshikimate => Chorismate. 5-O-(1-Carboxyvinyl)-3-phosphoshikimate <=> Chorismate + Orthophosphate (R01714, EC 4.2.3.5). Catalysed by chorismate synthase: KF707C_19570.

Tryptophan biosynthesis, chorismate => tryptophan (module M00023, complete in this genome)
1) Chorismate => Anthranilate. Chorismate + Ammonia <=> Anthranilate + Pyruvate + H2O (R00985, EC 4.1.3.27). Catalysed by anthranilate synthase component I: KF707C_5200; anthranilate synthase component II: KF707C_5210. Alternatively: Chorismate + L-Glutamine <=> Anthranilate + Pyruvate + L-Glutamate (R00986, EC 4.1.3.27). Catalysed by anthranilate synthase component I: KF707C_5200; anthranilate synthase component II: KF707C_5210.
2) Anthranilate => N-(5-Phospho-D-ribosyl)anthranilate. N-(5-Phospho-D-ribosyl)anthranilate + Diphosphate <=> Anthranilate + 5-Phospho-alpha-D-ribose 1-diphosphate (R01073, EC 2.4.2.18). Catalysed by anthranilate phosphoribosyltransferase: KF707C_5220.
3) N-(5-Phospho-D-ribosyl)anthranilate <=> 1-(2-Carboxyphenylamino)-1-deoxy-D-ribulose 5-phosphate (R03509, EC 5.3.1.24). Catalysed by phosphoribosylanthranilate isomerase: KF707C_35540.
4) 1-(2-Carboxyphenylamino)-1-deoxy-D-ribulose 5-phosphate => Indoleglycerol phosphate. 1-(2-Carboxyphenylamino)-1-deoxy-D-ribulose 5-phosphate <=> Indoleglycerol phosphate + CO2 + H2O (R03508, EC 4.1.1.48). Catalysed by indole-3-glycerol phosphate synthase: KF707C_5230.
5) Indoleglycerol phosphate => L-Tryptophan. L-Serine + Indoleglycerol phosphate <=> L-Tryptophan + D-Glyceraldehyde 3-phosphate + H2O (R02722, EC 4.2.1.20). Catalysed by tryptophan synthase alpha chain: KF707C_290; tryptophan synthase beta chain: KF707C_300.

Glycolysis, core module involving three-carbon compounds (module M00002, complete in this genome)
1) Glycerone phosphate <=> D-Glyceraldehyde 3-phosphate. D-Glyceraldehyde 3-phosphate <=> Glycerone phosphate (R01015, EC 5.3.1.1). Catalysed by triosephosphate isomerase (TIM): KF707C_49140.
2) D-Glyceraldehyde 3-phosphate <=> 3-Phospho-D-glyceroyl phosphate. D-Glyceraldehyde 3-phosphate + Orthophosphate + NAD+ <=> 3-Phospho-D-glyceroyl phosphate + NADH + H+ (R01061, EC 1.2.1.12). Catalysed by glyceraldehyde 3-phosphate dehydrogenase (phosphorylating): KF707C_17120, KF707C_34370.
3) 3-Phospho-D-glyceroyl phosphate <=> 3-Phospho-D-glycerate. ATP + 3-Phospho-D-glycerate <=> ADP + 3-Phospho-D-glyceroyl phosphate (R01512, EC 2.7.2.3). Catalysed by phosphoglycerate kinase: KF707C_3360.
4) 3-Phospho-D-glycerate <=> 2-Phospho-D-glycerate. 2-Phospho-D-glycerate <=> 3-Phospho-D-glycerate (R01518, EC 5.4.2.12). Catalysed by 2,3-bisphosphoglycerate-independent phosphoglycerate mutase: KF707C_53750.
5) 2-Phospho-D-glycerate <=> Phosphoenolpyruvate. 2-Phospho-D-glycerate <=> Phosphoenolpyruvate + H2O (R00658, EC 4.2.1.11). Catalysed by enolase 1/2/3: KF707C_45130.
6) Phosphoenolpyruvate => Pyruvate. ATP + Pyruvate <=> ADP + Phosphoenolpyruvate (R00200, EC 2.7.1.40). Catalysed by pyruvate kinase: KF707C_18420, KF707C_46400.

Pentose phosphate pathway, non-oxidative phase, fructose-6P => ribose-5P (module M00007, complete in this genome)
1) D-Fructose 6-phosphate + D-Glyceraldehyde 3-phosphate <=> D-Erythrose 4-phosphate + D-Xylulose 5-phosphate (R01067, EC 2.2.1.1). Catalysed by transketolase: KF707C_23210, KF707C_23220, KF707C_3340.
2) D-Erythrose 4-phosphate + D-Fructose 6-phosphate <=> Sedoheptulose 7-phosphate + D-Glyceraldehyde 3-phosphate. Sedoheptulose 7-phosphate + D-Glyceraldehyde 3-phosphate <=> D-Erythrose 4-phosphate + D-Fructose 6-phosphate (R08575, EC 2.2.1.2). Catalysed by transaldolase: KF707C_21420.
3) Sedoheptulose 7-phosphate + D-Glyceraldehyde 3-phosphate <=> D-Ribose 5-phosphate + D-Xylulose 5-phosphate (R01641, EC 2.2.1.1). Catalysed by transketolase: KF707C_23210, KF707C_23220, KF707C_3340.
4) D-Xylulose 5-phosphate <=> D-Ribulose 5-phosphate. D-Ribulose 5-phosphate <=> D-Xylulose 5-phosphate (R01529, EC 5.1.3.1). Catalysed by ribulose-phosphate 3-epimerase: KF707C_5180.
5) D-Ribulose 5-phosphate <=> D-Ribose 5-phosphate. D-Ribose 5-phosphate <=> D-Ribulose 5-phosphate (R01056, EC 5.3.1.6). Catalysed by ribose 5-phosphate isomerase A: KF707C_2910.

Serine biosynthesis, glycerate-3P => serine (module M00020, complete in this genome)
1) 3-Phospho-D-glycerate <=> 3-Phosphonooxypyruvate. 3-Phospho-D-glycerate + NAD+ <=> 3-Phosphonooxypyruvate + NADH + H+ (R01513, EC 1.1.1.95). Catalysed by D-3-phosphoglycerate dehydrogenase / 2-oxoglutarate reductase: KF707C_2810.
2) 3-Phosphonooxypyruvate <=> O-Phospho-L-serine. O-Phospho-L-serine + 2-Oxoglutarate <=> 3-Phosphonooxypyruvate + L-Glutamate (R04173, EC 2.6.1.52). Catalysed by phosphoserine aminotransferase: KF707C_39300.
3) O-Phospho-L-serine => L-Serine. O-Phospho-L-serine + H2O <=> L-Serine + Orthophosphate (R00582, EC 3.1.3.3). Catalysed by phosphoserine phosphatase: KF707C_52150; phosphoserine / homoserine phosphotransferase: KF707C_30820.

Phenylalanine biosynthesis, chorismate => phenylpyruvate => phenylalanine (module M00024, complete in this genome)
1) Chorismate <=> Prephenate (R01715, EC 5.4.99.5). Catalysed by chorismate mutase / prephenate dehydratase: KF707C_39290.
2) Prephenate => Phenylpyruvate. Prephenate <=> Phenylpyruvate + H2O + CO2 (R01373, EC 4.2.1.51). Catalysed by chorismate mutase / prephenate dehydratase: KF707C_39290.
3) Phenylpyruvate => L-Phenylalanine. L-Phenylalanine + 2-Oxoglutarate <=> Phenylpyruvate + L-Glutamate (R00694, EC 2.6.1.1, 2.6.1.57, 2.6.1.9). Catalysed by aspartate aminotransferase: KF707C_31790; histidinol-phosphate aminotransferase: KF707C_39270, KF707C_9710; aromatic-amino-acid transaminase: KF707C_35780.

Tyrosine biosynthesis, chorismate => arogenate => tyrosine (module M00040, complete in this genome)
1) Chorismate => Prephenate. Reaction R01715 (KF707C_39290), as in step 1 of module M00024.
2) Prephenate => L-Arogenate. Oxaloacetate + L-Arogenate <=> L-Aspartate + Prephenate (R01731, EC 2.6.1.57). Catalysed by aromatic-amino-acid transaminase: KF707C_35780.
3) L-Arogenate => L-Tyrosine. L-Arogenate + NAD+ <=> L-Tyrosine + CO2 + NADH + H+ (R00732, EC 1.3.1.43). Catalysed by cyclohexadieny/prephenate dehydrogenase / 3-phosphoshikimate 1-carboxyvinyltransferase: KF707C_39260.

Citrate cycle, first carbon oxidation, oxaloacetate => 2-oxoglutarate (module M00010, complete in this genome)
1) Oxaloacetate + Acetyl-CoA => Citrate. Citrate + CoA <=> Acetyl-CoA + H2O + Oxaloacetate (R00351, EC 2.3.3.1, 2.3.3.5). Catalysed by citrate synthase: KF707C_34040; 2-methylcitrate synthase: KF707C_19710.
2) Citrate => Isocitrate. Citrate <=> cis-Aconitate + H2O (R01325, EC 4.2.1.3). Catalysed by aconitate hydratase 2 / 2-methylisocitrate dehydratase: KF707C_19970; aconitate hydratase A / 2-methylisocitrate dehydratase: KF707C_18800. Then: Isocitrate <=> cis-Aconitate + H2O (R01900, EC 4.2.1.3). Catalysed by aconitate hydratase 2 / 2-methylisocitrate dehydratase: KF707C_19970; aconitate hydratase A / 2-methylisocitrate dehydratase: KF707C_18800. Alternatively: Citrate <=> Isocitrate (R01324, EC 4.2.1.3). Catalysed by aconitate hydratase 2 / 2-methylisocitrate dehydratase: KF707C_19970; aconitate hydratase A / 2-methylisocitrate dehydratase: KF707C_18800.
3) Isocitrate => 2-Oxoglutarate. Isocitrate + NADP+ <=> Oxalosuccinate + NADPH + H+ (R01899, EC 1.1.1.42). Catalysed by isocitrate dehydrogenase: KF707C_26500, KF707C_26520. Then: Oxalosuccinate <=> 2-Oxoglutarate + CO2 (R00268, EC 1.1.1.42). Catalysed by isocitrate dehydrogenase: KF707C_26500, KF707C_26520. Alternatively: Isocitrate + NADP+ <=> 2-Oxoglutarate + CO2 + NADPH + H+ (R00267, EC 1.1.1.42). Catalysed by isocitrate dehydrogenase: KF707C_26500, KF707C_26520.

Proline biosynthesis, glutamate => proline (module M00015, complete in this genome)
1) L-Glutamate => L-Glutamyl 5-phosphate. ATP + L-Glutamate <=> ADP + L-Glutamyl 5-phosphate (R00239, EC 2.7.2.11). Catalysed by glutamate 5-kinase: KF707C_8460.
2) L-Glutamyl 5-phosphate => L-Glutamate 5-semialdehyde. L-Glutamate 5-semialdehyde + Orthophosphate + NADP+ <=> L-Glutamyl 5-phosphate + NADPH + H+ (R03313, EC 1.2.1.41). Catalysed by glutamate-5-semialdehyde dehydrogenase: KF707C_7300.
3) L-Glutamate 5-semialdehyde => (S)-1-Pyrroline-5-carboxylate. L-Glutamate 5-semialdehyde <=> (S)-1-Pyrroline-5-carboxylate + H2O (R03314). Non-enzymatic.
4) (S)-1-Pyrroline-5-carboxylate => L-Proline. L-Proline + NADP+ <=> (S)-1-Pyrroline-5-carboxylate + NADPH + H+ (R01251, EC 1.5.1.2). Catalysed by pyrroline-5-carboxylate reductase: KF707C_2620.

Arginine biosynthesis, ornithine => arginine (module M00844, complete in this genome)
1) Carbamoyl phosphate + L-Ornithine => L-Citrulline. Carbamoyl phosphate + L-Ornithine <=> Orthophosphate + L-Citrulline (R01398, EC 2.1.3.3). Catalysed by ornithine carbamoyltransferase: KF707C_12890, KF707C_54060.
2) L-Citrulline + L-Aspartate => N-(L-Arginino)succinate. ATP + L-Citrulline + L-Aspartate <=> AMP + Diphosphate + N-(L-Arginino)succinate (R01954, EC 6.3.4.5). Catalysed by argininosuccinate synthase: KF707C_13000.
3) N-(L-Arginino)succinate => L-Arginine + Fumarate. N-(L-Arginino)succinate <=> Fumarate + L-Arginine (R01086, EC 4.3.2.1). Catalysed by argininosuccinate lyase: KF707C_54970.

Cysteine biosynthesis, serine => cysteine (module M00021, complete in this genome)
1) L-Serine => O-Acetyl-L-serine. L-Serine + Acetyl-CoA <=> O-Acetyl-L-serine + CoA (R00586, EC 2.3.1.30). Catalysed by serine O-acetyltransferase: KF707C_10570, KF707C_26020.
2) O-Acetyl-L-serine + Hydrogen sulfide => L-Cysteine. O-Acetyl-L-serine + Hydrogen sulfide <=> L-Cysteine + Acetate (R00897, EC 2.5.1.47). Catalysed by cysteine synthase: KF707C_36920, KF707C_45960.

Cysteine biosynthesis, homocysteine + serine => cysteine (module M00338, complete in this genome)
1) L-Serine + L-Homocysteine => L-Cystathionine. L-Serine + L-Homocysteine <=> L-Cystathionine + H2O (R01290, EC 4.2.1.22). Catalysed by cystathionine beta-synthase: KF707C_2720.
2) L-Cystathionine => L-Cysteine. L-Cystathionine + H2O <=> L-Cysteine + Ammonia + 2-Oxobutanoate (R01001, EC 4.4.1.1). Catalysed by cystathionine gamma-lyase: KF707C_2730.

Arginine biosynthesis, glutamate => acetylcitrulline => arginine (module M00845, partly present)
1) L-Glutamate => N-Acetyl-L-glutamate. Acetyl-CoA + L-Glutamate <=> CoA + N-Acetyl-L-glutamate (R00259, EC 2.3.1.1). Catalysed by glutamate N-acetyltransferase / amino-acid N-acetyltransferase: KF707C_10140; amino-acid N-acetyltransferase: KF707C_54390; N-acetylglutamate synthase: KF707C_8800.
2) N-Acetyl-L-glutamate => N-Acetyl-L-glutamate 5-phosphate. ATP + N-Acetyl-L-glutamate <=> ADP + N-Acetyl-L-glutamate 5-phosphate (R02649, EC 2.7.2.8). Catalysed by acetylglutamate kinase: KF707C_55700.
3) N-Acetyl-L-glutamate 5-phosphate => N-Acetyl-L-glutamate 5-semialdehyde. N-Acetyl-L-glutamate 5-semialdehyde + Orthophosphate + NADP+ <=> N-Acetyl-L-glutamate 5-phosphate + NADPH + H+ (R03443, EC 1.2.1.38). Catalysed by N-acetyl-gamma-glutamyl-phosphate reductase: KF707C_5340.
4) N-Acetyl-L-glutamate 5-semialdehyde => N-Acetylornithine. Reaction R02283. No gene is listed for this step.
5) N-Acetylornithine + Carbamoyl phosphate => N-Acetyl-L-citrulline. Reaction R07245. No gene is listed for this step.
6) N-Acetyl-L-citrulline => L-Citrulline. N-Acetyl-L-citrulline + H2O <=> Acetate + L-Citrulline (R09107, EC 3.5.1.16). Catalysed by acetylornithine deacetylase: KF707C_35820, KF707C_54400.
7) L-Citrulline + L-Aspartate => N-(L-Arginino)succinate. Reaction R01954 (KF707C_13000), as in step 2 of module M00844.
8) N-(L-Arginino)succinate => L-Arginine + Fumarate. Reaction R01086 (KF707C_54970), as in step 3 of module M00844.

Ornithine biosynthesis, glutamate => ornithine (module M00028, partly present)
1) L-Glutamate => N-Acetyl-L-glutamate. Reaction R00259 (KF707C_10140, KF707C_54390, KF707C_8800), as in step 1 of module M00845.
2) N-Acetyl-L-glutamate => N-Acetyl-L-glutamate 5-phosphate. Reaction R02649 (KF707C_55700), as in step 2 of module M00845.
3) N-Acetyl-L-glutamate 5-phosphate => N-Acetyl-L-glutamate 5-semialdehyde. Reaction R03443 (KF707C_5340), as in step 3 of module M00845.
4) N-Acetyl-L-glutamate 5-semialdehyde => N-Acetylornithine. Reaction R02283. No gene is listed for this step.
5) N-Acetylornithine => L-Ornithine. N-Acetylornithine + H2O <=> Acetate + L-Ornithine (R00669, EC 3.5.1.16). Catalysed by acetylornithine deacetylase: KF707C_35820, KF707C_54400. Alternatively: N-Acetylornithine + L-Glutamate <=> L-Ornithine + N-Acetyl-L-glutamate (R02282, EC 2.3.1.35). Catalysed by glutamate N-acetyltransferase / amino-acid N-acetyltransferase: KF707C_10140.

Tyrosine biosynthesis, chorismate => HPP => tyrosine (module M00025, partly present)
1) Chorismate => Prephenate. Reaction R01715 (KF707C_39290), as in step 1 of module M00024.
2) Prephenate => 3-(4-Hydroxyphenyl)pyruvate. Prephenate + NAD+ <=> 3-(4-Hydroxyphenyl)pyruvate + CO2 + NADH + H+ (R01728, EC 1.3.1.12). Catalysed by cyclohexadieny/prephenate dehydrogenase / 3-phosphoshikimate 1-carboxyvinyltransferase: KF707C_39260.
3) 3-(4-Hydroxyphenyl)pyruvate => L-Tyrosine. L-Tyrosine + 2-Oxoglutarate <=> 3-(4-Hydroxyphenyl)pyruvate + L-Glutamate (R00734, EC 2.6.1.1, 2.6.1.57, 2.6.1.9). Catalysed by aspartate aminotransferase: KF707C_31790; histidinol-phosphate aminotransferase: KF707C_39270, KF707C_9710; aromatic-amino-acid transaminase: KF707C_35780.

Isoleucine biosynthesis, pyruvate => 2-oxobutanoate (module M00535, partly present)
1) Pyruvate => (R)-2-Methylmalate. Reaction R07399. No gene is listed for this step.
2) (R)-2-Methylmalate => 2-Methylmaleate. (R)-2-Methylmalate <=> 2-Methylmaleate + H2O (R03896, EC 4.2.1.35). Catalysed by 3-isopropylmalate/(R)-2-methylmalate dehydratase large subunit: KF707C_35630; 3-isopropylmalate/(R)-2-methylmalate dehydratase small subunit: KF707C_35620.
3) 2-Methylmaleate => D-erythro-3-Methylmalate. 2-Methylmaleate + H2O <=> D-erythro-3-Methylmalate (R03898, EC 4.2.1.35). Catalysed by 3-isopropylmalate/(R)-2-methylmalate dehydratase large subunit: KF707C_35630; 3-isopropylmalate/(R)-2-methylmalate dehydratase small subunit: KF707C_35620.
4) D-erythro-3-Methylmalate => 2-Oxobutanoate. 2-Oxobutanoate + CO2 + NADH + H+ <=> D-erythro-3-Methylmalate + NAD+ (R00994, EC 1.1.1.85). Catalysed by 3-isopropylmalate dehydrogenase: KF707C_35600.

Formaldehyde assimilation, ribulose monophosphate pathway (module M00345, partly present)
1) D-Ribulose 5-phosphate + Formaldehyde <=> D-arabino-Hex-3-ulose 6-phosphate. Reaction R05338. No gene is listed for this step.
2) D-arabino-Hex-3-ulose 6-phosphate <=> D-Fructose 6-phosphate. Reaction R05339. No gene is listed for this step.
3) D-Fructose 6-phosphate <=> D-Fructose 1,6-bisphosphate. ATP + D-Fructose 6-phosphate <=> ADP + D-Fructose 1,6-bisphosphate (R00756, EC 2.7.1.11). Catalysed by 6-phosphofructokinase 2: KF707C_22760.
4) D-Fructose 1,6-bisphosphate <=> D-Glyceraldehyde 3-phosphate. D-Fructose 1,6-bisphosphate <=> Glycerone phosphate + D-Glyceraldehyde 3-phosphate (R01068, EC 4.1.2.13). Catalysed by fructose-bisphosphate aldolase, class II: KF707C_3380.

Further reactions
  L-Threonine => 2-Oxobutanoate. L-Threonine <=> 2-Oxobutanoate + Ammonia (R00996, EC 4.3.1.19). Catalysed by threonine dehydratase: KF707C_22240, KF707C_2920, KF707C_29250.
  L-Methionine => S-Adenosyl-L-methionine. Orthophosphate + Diphosphate + S-Adenosyl-L-methionine <=> ATP + L-Methionine + H2O (R00177, EC 2.5.1.6). Catalysed by S-adenosylmethionine synthetase: KF707C_3300.
  Homoisocitrate => 2-Oxoadipate. Homoisocitrate + NAD+ <=> 2-Oxoadipate + CO2 + NADH + H+ (R01934, EC 1.1.1.87). Catalysed by homoisocitrate dehydrogenase: KF707C_48470.
  O-Phospho-L-homoserine => L-Threonine. O-Phospho-L-homoserine + H2O <=> L-Threonine + Orthophosphate (R01466, EC 4.2.3.1). Catalysed by threonine synthase: KF707C_40710, KF707C_46150.
  L-Arogenate => L-Phenylalanine. L-Arogenate <=> L-Phenylalanine + H2O + CO2 (R00691, EC 4.2.1.51). Catalysed by chorismate mutase / prephenate dehydratase: KF707C_39290.
  Pyruvate => Oxaloacetate. ATP + Pyruvate + HCO3- <=> ADP + Orthophosphate + Oxaloacetate (R00344, EC 6.4.1.1). Catalysed by pyruvate carboxylase subunit A: KF707C_56380; pyruvate carboxylase subunit B: KF707C_56370.
  3-Methyl-2-oxobutanoic acid => alpha-Isopropylmalate. alpha-Isopropylmalate + CoA <=> Acetyl-CoA + 3-Methyl-2-oxobutanoic acid + H2O (R01213, EC 2.3.3.13). Catalysed by 2-isopropylmalate synthase: KF707C_10790, KF707C_48520.
  alpha-Isopropylmalate => (2R,3S)-3-Isopropylmalate. (2R,3S)-3-Isopropylmalate <=> alpha-Isopropylmalate (R10170, EC 4.2.1.33). Catalysed by 3-isopropylmalate/(R)-2-methylmalate dehydratase large subunit: KF707C_35630; 3-isopropylmalate/(R)-2-methylmalate dehydratase small subunit: KF707C_35620.
  (2R,3S)-3-Isopropylmalate => 4-Methyl-2-oxopentanoate. (2R,3S)-3-Isopropylmalate + NAD+ <=> 4-Methyl-2-oxopentanoate + CO2 + NADH + H+ (R10052, EC 1.1.1.85). Catalysed by 3-isopropylmalate dehydrogenase: KF707C_35600.
  L-Aspartate <=> Oxaloacetate. L-Aspartate + 2-Oxoglutarate <=> Oxaloacetate + L-Glutamate (R00355, EC 2.6.1.1). Catalysed by aspartate aminotransferase: KF707C_31790.
  L-Aspartate => L-Asparagine. ATP + L-Aspartate + L-Glutamine + H2O <=> AMP + Diphosphate + L-Asparagine + L-Glutamate (R00578, EC 6.3.5.4). Catalysed by asparagine synthase (glutamine-hydrolysing): KF707C_21670, KF707C_43050.
  L-Glutamate => L-Glutamine. ATP + L-Glutamate + Ammonia <=> ADP + Orthophosphate + L-Glutamine (R00253, EC 6.3.1.2). Catalysed by glutamine synthetase: KF707C_14100, KF707C_16480, KF707C_17380, KF707C_1930, KF707C_1960, KF707C_30340, KF707C_42200, KF707C_4520, KF707C_53640, KF707C_56620.
  L-Glutamine => L-Glutamate. 2 L-Glutamate + NADP+ <=> L-Glutamine + 2-Oxoglutarate + NADPH + H+ (R00114, EC 1.4.1.13). Catalysed by glutamate synthase (NADPH) large chain: KF707C_52830; glutamate synthase (NADPH) small chain: KF707C_52820.
  L-Threonine <=> Glycine. L-Threonine <=> Glycine + Acetaldehyde (R00751, EC 4.1.2.48). Catalysed by threonine aldolase: KF707C_13810, KF707C_3930.
  Glycine <=> L-Serine. 5,10-Methylenetetrahydrofolate + Glycine + H2O <=> Tetrahydrofolate + L-Serine (R00945, EC 2.1.2.1). Catalysed by glycine hydroxymethyltransferase: KF707C_4050, KF707C_8260.
  L-Serine => Pyruvate. L-Serine <=> Pyruvate + Ammonia (R00220, EC 4.3.1.17, 4.3.1.19). Catalysed by L-serine dehydratase: KF707C_29040, KF707C_3600; threonine dehydratase: KF707C_22240, KF707C_2920, KF707C_29250.
  2-Oxoglutarate <=> L-Glutamate. L-Alanine + 2-Oxoglutarate <=> Pyruvate + L-Glutamate (R00258, EC 2.6.1.2). Catalysed by alanine-synthesizing transaminase: KF707C_23560.
  (S)-1-Pyrroline-5-carboxylate => L-Proline. L-Proline + NAD+ <=> (S)-1-Pyrroline-5-carboxylate + NADH + H+ (R01248, EC 1.5.1.2). Catalysed by pyrroline-5-carboxylate reductase: KF707C_2620.
  O-Phospho-L-serine => L-Cysteine. O-Phospho-L-serine + Hydrogen sulfide <=> L-Cysteine + Orthophosphate (R07274, EC 2.5.1.47). Catalysed by cysteine synthase: KF707C_36920, KF707C_45960.
  L-Phenylalanine => L-Tyrosine. Tetrahydrobiopterin + L-Phenylalanine + Oxygen <=> Dihydrobiopterin + L-Tyrosine + H2O (R01795, EC 1.14.16.1). Catalysed by phenylalanine-4-hydroxylase: KF707C_31770.
  O-Acetyl-L-serine => S-Sulfo-L-cysteine. O-Acetyl-L-serine + Thiosulfate <=> S-Sulfo-L-cysteine + Acetate (R03132, EC 2.5.1.144). Catalysed by S-sulfo-L-cysteine synthase (O-acetyl-L-serine-dependent): KF707C_44210.
  L-Histidinol => L-Histidine. L-Histidinol + 2 NAD+ + H2O <=> L-Histidine + 2 NADH + 2 H+ (R01158, EC 1.1.1.23). Catalysed by histidinol dehydrogenase: KF707C_9700.
  L-Leucine <=> 4-Methyl-2-oxopentanoate. L-Leucine + 2-Oxoglutarate <=> 4-Methyl-2-oxopentanoate + L-Glutamate (R01090, EC 2.6.1.42). Catalysed by branched-chain amino acid aminotransferase: KF707C_52620.

Modules complete in this genome
  Valine/isoleucine biosynthesis, pyruvate => valine / 2-oxobutanoate => isoleucine (M00019)
  Serine biosynthesis, glycerate-3P => serine (M00020)
  Cysteine biosynthesis, serine => cysteine (M00021)
  Shikimate pathway, phosphoenolpyruvate + erythrose-4P => chorismate (M00022)
  Tryptophan biosynthesis, chorismate => tryptophan (M00023)
  Phenylalanine biosynthesis, chorismate => phenylpyruvate => phenylalanine (M00024)
  Histidine biosynthesis, PRPP => histidine (M00026)
  Tyrosine biosynthesis, chorismate => arogenate => tyrosine (M00040)
  Cysteine biosynthesis, homocysteine + serine => cysteine (M00338)
  Citrate cycle, first carbon oxidation, oxaloacetate => 2-oxoglutarate (M00010)
  Glycolysis, core module involving three-carbon compounds (M00002)
  Pentose phosphate pathway, non-oxidative phase, fructose-6P => ribose-5P (M00007)
  Proline biosynthesis, glutamate => proline (M00015)
  Lysine biosynthesis, succinyl-DAP pathway, aspartate => lysine (M00016)
  Methionine biosynthesis, aspartate => homoserine => methionine (M00017)
  Threonine biosynthesis, aspartate => homoserine => threonine (M00018)
  Isoleucine biosynthesis, threonine => 2-oxobutanoate => isoleucine (M00570)
  Leucine biosynthesis, 2-oxoisovalerate => 2-oxoisocaproate (M00432)
  Arginine biosynthesis, ornithine => arginine (M00844)
